One subsystem of KBase model GCF_000017685.1, a genome-scale metabolic model of Leptospira biflexa serovar Patoc strain 'Patoc 1 (Paris)': 22 reactions and 17 genes.
The model file names no subsystems; reactions are grouped by the subsystem or pathway that their identifiers have in BiGG, VMH, KEGG or MetaCyc, so a group may be only a fragment of its pathway.

reaction | equation | compartment | EC | gene rule | PMID
biotin-carboxyl-carrier-protein:carbon-dioxide ligase (ADP-forming) | ATP + H2CO3 + Holo-[carboxylase] ⇌ ADP + Phosphate + H+ + Carboxybiotin-carboxyl-carrier protein | cytosol | 6.3.4.14 | LEPBI_RS07785 and LEPBI_RS16030 | -
Dodecanoyl-[acyl-carrier protein]:malonyl-CoA C-acyltransferase(decarboxylating, oxoacyl- and enoyl-reducing) | NADH + 2 H+ + (2E)-Dodecenoyl-[acp] → NAD + Dodecanoyl-ACP | cytosol | 1.3.1.9, 2.3.1.86 | LEPBI_RS05865 | -
Decanoyl-[acyl-carrier protein]:malonyl-CoA C-acyltransferase(decarboxylating, oxoacyl- and enoyl-reducing) | NADH + 2 H+ + (2E)-Decenoyl-[acp] → NAD + Decanoyl-ACP | cytosol | 1.3.1.9, 2.3.1.86 | LEPBI_RS05865 | -
(3R)-3-Hydroxypalmitoyl-[acyl-carrier-protein]:NADP+ oxidoreductase | NADP + R-3-hydroxypalmitoyl-acyl-carrierprotein- ⇌ NADPH + 3-oxohexadecanoyl-acp | cytosol | 1.1.1.100, 2.3.1.85, 2.3.1.86 | LEPBI_RS16035 and LEPBI_RS13020 and LEPBI_RS09790 and LEPBI_RS12745 and LEPBI_RS03060 and LEPBI_RS01030 and LEPBI_RS00095 | -
(3R)-3-Hydroxydodecanoyl-[acyl-carrier-protein]:NADP+ oxidoreductase | NADP + D-3-Hydroxydodecanoyl-[acp] ⇌ NADPH + 3-oxododecanoyl-acp | cytosol | 1.1.1.100, 2.3.1.85, 2.3.1.86 | LEPBI_RS16035 and LEPBI_RS13020 and LEPBI_RS09790 and LEPBI_RS12745 and LEPBI_RS03060 and LEPBI_RS01030 and LEPBI_RS00095 | -
Butyryl-[acyl-carrier protein]:malonyl-CoA C-acyltransferase(decarboxylating, oxoacyl- and enoyl-reducing) | NADH + 2 H+ + But-2-enoyl-[acyl-carrier protein] → NAD + Butyryl-ACP | cytosol | 1.3.1.9, 2.3.1.86 | LEPBI_RS05865 | -
(3R)-3-Hydroxydecanoyl-[acyl-carrier-protein]:NADP+ oxidoreductase | NADP + (R)-3-Hydroxydecanoyl-[acyl-carrier protein] ⇌ NADPH + H+ + 3-oxodecanoyl-acp | cytosol | 1.1.1.100, 2.3.1.85, 2.3.1.86 | LEPBI_RS16035 and LEPBI_RS12745 and LEPBI_RS09790 and LEPBI_RS13020 and LEPBI_RS03060 and LEPBI_RS01030 and LEPBI_RS00095 | -
(3R)-3-Hydroxyhexanoyl-[acyl-carrier-protein]:NADP+ oxidoreductase | NADP + D-3-Hydroxyhexanoyl-[acp] ⇌ NADPH + 3-Oxohexanoyl-[acp] | cytosol | 1.1.1.100, 2.3.1.85, 2.3.1.86 | LEPBI_RS13020 and LEPBI_RS12745 and LEPBI_RS09790 and LEPBI_RS16035 and LEPBI_RS03060 and LEPBI_RS01030 and LEPBI_RS00095 | -
rxn07579 | NADH + H+ + (2E)-Octadecenoyl-[acp] ⇌ NAD + Stearoyl-[acyl-carrier protein] | cytosol | 1.3.1.-, 1.3.1.9 | LEPBI_RS05865 | -
fatty-acid--CoA ligase (hexadecenoate), peroxisomal | ATP + CoA + hexadecenoate → PPi + AMP + Hexadecenoyl-CoA | cytosol | - | LEPBI_RS05445 and LEPBI_RS00540 and LEPBI_RS08100 and LEPBI_RS01645 and LEPBI_RS09280 and LEPBI_RS14385 | -
Octanoyl-[acyl-carrier protein]:malonyl-CoA C-acyltransferase(decarboxylating, oxoacyl- and enoyl-reducing) | NADH + H+ + (2E)-Octenoyl-[acp] → NAD + Octanoyl-ACP | cytosol | 1.3.1.9, 2.3.1.86 | LEPBI_RS05865 | -
(3R)-3-Hydroxybutanoyl-[acyl-carrier protein]:NADP+ oxidoreductase | NADP + (R)-3-Hydroxybutanoyl-[acyl-carrier protein] ⇌ NADPH + Acetoacetyl-ACP | cytosol | 1.1.1.100, 2.3.1.85, 2.3.1.86 | LEPBI_RS16035 and LEPBI_RS12745 and LEPBI_RS09790 and LEPBI_RS13020 and LEPBI_RS03060 and LEPBI_RS01030 and LEPBI_RS00095 | -
FabH | CoA + CO2 + Acetoacetyl-ACP → Acetyl-CoA + Malonyl-acyl-carrierprotein- | cytosol | 2.3.1.180 | - | -
Acetyl-CoA:carbon-dioxide ligase (ADP-forming) | ATP + Acetyl-CoA + H2CO3 ⇌ ADP + Phosphate + H+ + Malonyl-CoA | cytosol | 6.4.1.2 | LEPBI_RS02740 | -
Palmitate:CoA ligase (AMP-forming) | ATP + CoA + Palmitate → PPi + AMP + H+ + Palmitoyl-CoA | cytosol | 6.2.1.3 | LEPBI_RS05445 and LEPBI_RS00540 and LEPBI_RS08100 and LEPBI_RS01645 and LEPBI_RS09280 and LEPBI_RS14385 | -
(3R)-3-Hydroxyoctanoyl-[acyl-carrier-protein]:NADP+ oxidoreductase | NADP + (R)-3-Hydroxyoctanoyl-[acyl-carrier protein] ⇌ NADPH + H+ + 3-oxooctanoyl-acp | cytosol | 1.1.1.100, 2.3.1.85, 2.3.1.86 | LEPBI_RS13020 and LEPBI_RS12745 and LEPBI_RS09790 and LEPBI_RS16035 and LEPBI_RS03060 and LEPBI_RS01030 and LEPBI_RS00095 | -
Hexadecanoyl-[acyl-carrier protein]:malonyl-CoA C-acyltransferase(decarboxylating, oxoacyl- and enoyl-reducing) | NADH + H+ + (2E)-Hexadecenoyl-[acp] → NAD + hexadecanoyl-acp | cytosol | 1.3.1.9, 2.3.1.86 | LEPBI_RS05865 | -
Tetradecanoyl-[acyl-carrier protein]:malonyl-CoA C-acyltransferase(decarboxylating, oxoacyl- and enoyl-reducing) | NAD + Myristoyl-ACP ⇌ NADH + 2 H+ + (2E)-Tetradecenoyl-[acp] | cytosol | 1.3.1.9, 2.3.1.86 | LEPBI_RS05865 | -
(3R)-3-Hydroxypalmitoyl-[acyl-carrier-protein] hydro-lyase | H2O + (2E)-Tetradecenoyl-[acp] → HMA | cytosol | 2.3.1.85, 2.3.1.86, 4.2.1.59 | - | -
(3R)-3-Hydroxytetradecanoyl-[acyl-carrier-protein]:NADP+ oxidoreductase | NADP + HMA ⇌ NADPH + 3-oxotetradecanoyl-acp | cytosol | 1.1.1.100, 2.3.1.85, 2.3.1.86 | LEPBI_RS16035 and LEPBI_RS12745 and LEPBI_RS09790 and LEPBI_RS13020 and LEPBI_RS03060 and LEPBI_RS01030 and LEPBI_RS00095 | -
Hexanoyl-[acyl-carrier protein]:malonyl-CoA C-acyltransferase(decarboxylating, oxoacyl- and enoyl-reducing) | NADH + H+ + (2E)-Hexenoyl-[acp] → NAD + Hexanoyl-ACP | cytosol | 1.3.1.9, 2.3.1.86 | LEPBI_RS05865 | -
fatty-acyl-ACP synthase (n-C14:0ACP), mitochondrial | H2O + 2 NADP + CO2 + Myristoyl-ACP + ACP → 2 NADPH + 2 H+ + Dodecanoyl-ACP + Malonyl-acyl-carrierprotein- | cytosol | - | - | -

Subsystem: Fatty acid biosynthesis